MetaCyc:L-valine biosynthesis in an organism or community that the file does not name
Subsystem of Model Exported from COBRA Toolbox (emilpaulitz/PCM), a genome-scale metabolic model of an organism or community that the file does not name. It holds 12 reactions and 4 genes.

1. pyruvate:pyruvate acetaldehydetransferase (decarboxylating);, EC 2.2.1.6
   2 Pyruvate + H+, proton -> 2-Acetolactate + CO2, carbon dioxide  (chloroplast)
   Genes: ATZin9_3G44090

2. 2,3-Dihydroxy-3-methylbutanoate:NADP+ oxidoreductase (isomerizing), EC 1.1.1.86
   Nicotinamide adenine dinucleotide phosphate - reduced + H+, proton + 2-Acetolactate -> Nicotinamide adenine dinucleotide phosphate + (R)-2,3-dihydroxy-3-methylbutanoate  (chloroplast)
   Genes: ATZin9_3G53670

3. 2,3-Dihydroxy-3-methylbutanoate hydro-lyase, EC 4.2.1.9
   (R)-2,3-dihydroxy-3-methylbutanoate -> H2O, water + 3-Methyl-2-oxobutanoate  (chloroplast)
   Genes: ATZin9_3G33060

4. 2,3-Dihydroxy-3-methylbutanoate hydro-lyase (reversible), EC 4.2.1.9
   H2O, water + 3-Methyl-2-oxobutanoate -> (R)-2,3-dihydroxy-3-methylbutanoate  (chloroplast)
   Genes: ATZin9_3G33060

5. 2,3-Dihydroxy-3-methylbutanoate:NADP+ oxidoreductase (isomerizing) (reversible), EC 1.1.1.86
   Nicotinamide adenine dinucleotide phosphate + (R)-2,3-dihydroxy-3-methylbutanoate -> Nicotinamide adenine dinucleotide phosphate - reduced + H+, proton + 2-Acetolactate  (chloroplast)
   Genes: ATZin9_3G53670

6. pyruvate:pyruvate acetaldehydetransferase (decarboxylating);, EC 2.2.1.6
   2 Pyruvate + H+, proton -> 2-Acetolactate + CO2, carbon dioxide  (chloroplast)
   Genes: ATZin9_3G44090

7. (R)-2,3-dihydroxy-3-methylbutanoate:NADP+ oxidoreductase (isomerizing) (reversible), EC 1.1.1.86
   Nicotinamide adenine dinucleotide phosphate - reduced + H+, proton + 2-Acetolactate -> Nicotinamide adenine dinucleotide phosphate + (R)-2,3-dihydroxy-3-methylbutanoate  (chloroplast)
   Genes: ATZin9_3G53670

8. (R)-2,3-dihydroxy-3-methylbutanoate:NADP+ oxidoreductase (isomerizing), EC 1.1.1.86
   Nicotinamide adenine dinucleotide phosphate + (R)-2,3-dihydroxy-3-methylbutanoate -> Nicotinamide adenine dinucleotide phosphate - reduced + H+, proton + 2-Acetolactate  (chloroplast)
   Genes: ATZin9_3G53670

9. (R)-2,3-Dihydroxy-3-methylbutanoate hydro-lyase, EC 4.2.1.9
   (R)-2,3-dihydroxy-3-methylbutanoate -> H2O, water + 3-Methyl-2-oxobutanoate  (chloroplast)
   Genes: ATZin9_3G33060

10. (R)-2,3-Dihydroxy-3-methylbutanoate hydro-lyase (reversible), EC 4.2.1.9
   H2O, water + 3-Methyl-2-oxobutanoate -> (R)-2,3-dihydroxy-3-methylbutanoate  (chloroplast)
   Genes: ATZin9_3G33060

11. L-Valine:2-oxoglutarate aminotransferase (reversible), EC 2.6.1.42
   Glutamate + 3-Methyl-2-oxobutanoate -> alpha-Ketoglutarate, 2-Oxoglutarate + L-Valine  (chloroplast)
   Genes: ATZin9_3G45160

12. L-Valine:2-oxoglutarate aminotransferase, EC 2.6.1.42
   alpha-Ketoglutarate, 2-Oxoglutarate + L-Valine -> Glutamate + 3-Methyl-2-oxobutanoate  (chloroplast)
   Genes: ATZin9_3G45160